Atrazine degradation in Limosilactobacillus reuteri
Subsystem of Lactobacillus reuteri strain KLR2007 (Tjmoutinho/Lactobacillus), a genome-scale metabolic model of Limosilactobacillus reuteri. It holds 4 reactions and 3 genes.
The model file names no subsystems; reactions are grouped by the subsystem or pathway that their identifiers have in BiGG, VMH, KEGG or MetaCyc, so a group may be only a fragment of its pathway.

- H2O + H+ + Cyromazine ⇌ NH3 + N-Cyclopropylammeline in the cytosol. rxn04779 (EC 3.5.4.-), encoded by 1598_._298_._peg_._820.
- H2O + H+ + N-Cyclopropylammeline ⇌ NH3 + N-Cyclopropylammelide in the cytosol. rxn04780 (EC 3.5.4.-), encoded by 1598_._298_._peg_._820.
- H2O + H+ + N-Cyclopropylammelide ⇌ Cyanuric acid + Cyclopropylamine in the cytosol. rxn04781 (EC 3.5.4.-), encoded by 1598_._298_._peg_._820.
- H2O + Biuret ⇌ NH3 + Allophanate in the cytosol. biuret amidohydrolase (EC 3.5.1.84), encoded by 1598_._298_._peg_._1400 or 1598_._298_._peg_._496.